One subsystem of Sphingomonas_melonis_Fr1_SEED_model (roschlec/phdproject), a genome-scale metabolic model of Sphingomonas melonis FR1: 19 reactions and 18 genes.
The model file names no subsystems; reactions are grouped by the subsystem or pathway that their identifiers have in BiGG, VMH, KEGG or MetaCyc, so a group may be only a fragment of its pathway.

1. (S)-3-Hydroxyhexadecanoyl-CoA:NAD+ oxidoreductase, EC 1.1.1.211, 1.1.1.35
   NAD + (S)-3-Hydroxyhexadecanoyl-CoA <-> NADH + H+ + 3-Oxopalmitoyl-CoA  (cytosol_0)
   Genes: ((fig|6666666.260993.peg.35 or fig|6666666.260993.peg.2852 or fig|6666666.260993.peg.2143 or fig|6666666.260993.peg.3584) and fig|6666666.260993.peg.35) or (fig|6666666.260993.peg.35 or fig|6666666.260993.peg.2852 or fig|6666666.260993.peg.2143 or fig|6666666.260993.peg.3584)

2. myristoyl-CoA:acetylCoA C-myristoyltransferase, EC 2.3.1.155, 2.3.1.16
   Acetyl-CoA + Myristoyl-CoA <-> CoA + 3-Oxopalmitoyl-CoA  (cytosol_0)
   Genes: fig|6666666.260993.peg.3614 or fig|6666666.260993.peg.2847 or fig|6666666.260993.peg.34 or fig|6666666.260993.peg.2713 or fig|6666666.260993.peg.1401

3. Hexanoyl-CoA:acetyl-CoA C-acyltransferase, EC 2.3.1.16
   Acetyl-CoA + Hexanoyl-CoA <-> CoA + 3-Oxooctanoyl-CoA  (cytosol_0)
   Genes: fig|6666666.260993.peg.3614 or fig|6666666.260993.peg.2847 or fig|6666666.260993.peg.2713 or fig|6666666.260993.peg.34 or fig|6666666.260993.peg.1401

4. (S)-Hydroxyoctanoyl-CoA:NAD+ oxidoreductase, EC 1.1.1.211, 1.1.1.35
   NAD + (S)-Hydroxyoctanoyl-CoA <-> NADH + H+ + 3-Oxooctanoyl-CoA  (cytosol_0)
   Genes: ((fig|6666666.260993.peg.3584 or fig|6666666.260993.peg.2143 or fig|6666666.260993.peg.2852 or fig|6666666.260993.peg.35) and fig|6666666.260993.peg.35) or (fig|6666666.260993.peg.3584 or fig|6666666.260993.peg.2143 or fig|6666666.260993.peg.2852 or fig|6666666.260993.peg.35)

5. (S)-Hydroxydecanoyl-CoA hydro-lyase, EC 4.2.1.17, 4.2.1.74
   (S)-Hydroxydecanoyl-CoA <-> H2O + (2E)-Decenoyl-CoA  (cytosol_0)
   Genes: fig|6666666.260993.peg.2371 or fig|6666666.260993.peg.2848 or fig|6666666.260993.peg.1013 or fig|6666666.260993.peg.1010 or fig|6666666.260993.peg.3584 or fig|6666666.260993.peg.1967 or fig|6666666.260993.peg.555

6. (S)-3-Hydroxydodecanoyl-CoA hydro-lyase, EC 4.2.1.17, 4.2.1.74
   (S)-3-Hydroxydodecanoyl-CoA <-> H2O + (2E)-Dodecenoyl-CoA  (cytosol_0)
   Genes: fig|6666666.260993.peg.1013 or fig|6666666.260993.peg.1010 or fig|6666666.260993.peg.2848 or fig|6666666.260993.peg.1967 or fig|6666666.260993.peg.3584 or fig|6666666.260993.peg.555 or fig|6666666.260993.peg.2371

7. (S)-3-Hydroxytetradecanoyl-CoA:NAD+ oxidoreductase, EC 1.1.1.211, 1.1.1.35
   NAD + (S)-3-Hydroxytetradecanoyl-CoA <-> NADH + H+ + 3-Oxotetradecanoyl-CoA  (cytosol_0)
   Genes: (fig|6666666.260993.peg.35 and (fig|6666666.260993.peg.2852 or fig|6666666.260993.peg.35 or fig|6666666.260993.peg.2143 or fig|6666666.260993.peg.3584)) or (fig|6666666.260993.peg.2852 or fig|6666666.260993.peg.35 or fig|6666666.260993.peg.3584 or fig|6666666.260993.peg.2143)

8. Lauroyl-CoA:acetyl-CoA C-acyltransferase, EC 2.3.1.16
   Acetyl-CoA + Lauroyl-CoA <-> CoA + 3-Oxotetradecanoyl-CoA  (cytosol_0)
   Genes: fig|6666666.260993.peg.1401 or fig|6666666.260993.peg.2713 or fig|6666666.260993.peg.34 or fig|6666666.260993.peg.2847 or fig|6666666.260993.peg.3614

9. (S)-3-Hydroxyhexadecanoyl-CoA hydro-lyase, EC 4.2.1.17, 4.2.1.74
   (S)-3-Hydroxyhexadecanoyl-CoA <-> H2O + (2E)-Hexadecenoyl-CoA  (cytosol_0)
   Genes: fig|6666666.260993.peg.2371 or fig|6666666.260993.peg.1967 or fig|6666666.260993.peg.3584 or fig|6666666.260993.peg.555 or fig|6666666.260993.peg.1013 or fig|6666666.260993.peg.1010 or fig|6666666.260993.peg.2848

10. (S)-Hydroxydecanoyl-CoA:NAD+ oxidoreductase, EC 1.1.1.211, 1.1.1.35
   NAD + (S)-Hydroxydecanoyl-CoA <-> NADH + H+ + 3-Oxodecanoyl-CoA  (cytosol_0)
   Genes: (fig|6666666.260993.peg.35 and (fig|6666666.260993.peg.2852 or fig|6666666.260993.peg.35 or fig|6666666.260993.peg.3584 or fig|6666666.260993.peg.2143)) or (fig|6666666.260993.peg.3584 or fig|6666666.260993.peg.2143 or fig|6666666.260993.peg.2852 or fig|6666666.260993.peg.35)

11. Octanoyl-CoA:acetyl-CoA C-acyltransferase, EC 2.3.1.16
   Acetyl-CoA + Octanoyl-CoA <-> CoA + 3-Oxodecanoyl-CoA  (cytosol_0)
   Genes: fig|6666666.260993.peg.3614 or fig|6666666.260993.peg.2847 or fig|6666666.260993.peg.1401 or fig|6666666.260993.peg.2713 or fig|6666666.260993.peg.34

12. (S)-Hydroxyoctanoyl-CoA hydro-lyase, EC 4.2.1.17, 4.2.1.74
   (S)-Hydroxyoctanoyl-CoA <-> H2O + (2E)-Octenoyl-CoA  (cytosol_0)
   Genes: fig|6666666.260993.peg.2371 or fig|6666666.260993.peg.2848 or fig|6666666.260993.peg.1010 or fig|6666666.260993.peg.1013 or fig|6666666.260993.peg.1967 or fig|6666666.260993.peg.3584 or fig|6666666.260993.peg.555

13. Decanoyl-CoA:acetyl-CoA C-acyltransferase, EC 2.3.1.16
   Acetyl-CoA + Decanoyl-CoA <-> CoA + 3-Oxododecanoyl-CoA  (cytosol_0)
   Genes: fig|6666666.260993.peg.3614 or fig|6666666.260993.peg.2847 or fig|6666666.260993.peg.34 or fig|6666666.260993.peg.2713 or fig|6666666.260993.peg.1401

14. (S)-3-Hydroxydodecanoyl-CoA:NAD+ oxidoreductase, EC 1.1.1.211, 1.1.1.35
   NAD + (S)-3-Hydroxydodecanoyl-CoA <-> NADH + H+ + 3-Oxododecanoyl-CoA  (cytosol_0)
   Genes: ((fig|6666666.260993.peg.2143 or fig|6666666.260993.peg.3584 or fig|6666666.260993.peg.2852 or fig|6666666.260993.peg.35) and fig|6666666.260993.peg.35) or (fig|6666666.260993.peg.2143 or fig|6666666.260993.peg.3584 or fig|6666666.260993.peg.2852 or fig|6666666.260993.peg.35)

15. (3S)-3-Hydroxyacyl-CoA:NAD+ oxidoreductase, EC 1.1.1.-, 1.1.1.211, 1.1.1.35
   NAD + (S)-3-Hydroxyacyl-CoA <-> NADH + H+ + 3-Oxoacyl-CoA  (cytosol_0)
   Genes: fig|6666666.260993.peg.2852 or fig|6666666.260993.peg.35 or fig|6666666.260993.peg.2143 or fig|6666666.260993.peg.3584

16. (3R)-3-Hydroxyacyl-CoA:NADP+ oxidoreductase, EC 1.1.1.330, 1.1.1.36
   NADP + (R)-3-Hydroxyacyl-CoA <-> NADPH + H+ + 3-Oxoacyl-CoA  (cytosol_0)
   Genes: fig|6666666.260993.peg.922

17. (S)-Hydroxyhexanoyl-CoA:NAD+ oxidoreductase, EC 1.1.1.211, 1.1.1.35
   NAD + (S)-Hydroxyhexanoyl-CoA <-> NADH + H+ + 3-Oxohexanoyl-CoA  (cytosol_0)
   Genes: (fig|6666666.260993.peg.35 and (fig|6666666.260993.peg.3584 or fig|6666666.260993.peg.2143 or fig|6666666.260993.peg.2852 or fig|6666666.260993.peg.35)) or (fig|6666666.260993.peg.3584 or fig|6666666.260993.peg.2143 or fig|6666666.260993.peg.2852 or fig|6666666.260993.peg.35)

18. butanoyl CoA acetyl CoA C butanoyltransferase, EC 2.3.1.16, 2.3.1.9
   Acetyl-CoA + Butyryl-CoA <-> CoA + 3-Oxohexanoyl-CoA  (cytosol_0)
   Genes: (fig|6666666.260993.peg.3614 or fig|6666666.260993.peg.2847 or fig|6666666.260993.peg.34 or fig|6666666.260993.peg.2713 or fig|6666666.260993.peg.1401) or (fig|6666666.260993.peg.2713 or fig|6666666.260993.peg.34 or fig|6666666.260993.peg.2274 or fig|6666666.260993.peg.1873 or fig|6666666.260993.peg.1401 or fig|6666666.260993.peg.3614 or fig|6666666.260993.peg.2847)

19. (S)-3-Hydroxytetradecanoyl-CoA hydro-lyase, EC 4.2.1.17, 4.2.1.74
   (S)-3-Hydroxytetradecanoyl-CoA <-> H2O + (2E)-Tetradecenoyl-CoA  (cytosol_0)
   Genes: fig|6666666.260993.peg.2371 or fig|6666666.260993.peg.1967 or fig|6666666.260993.peg.3584 or fig|6666666.260993.peg.555 or fig|6666666.260993.peg.2848 or fig|6666666.260993.peg.1013 or fig|6666666.260993.peg.1010

Subsystem: Fatty acid elongation